Caffeine metabolism in Bacillus cereus E33L
Subsystem of AGORA2 Bacillus cereus E33L, a genome-scale metabolic model of Bacillus cereus E33L, version 2.01. It holds 4 reactions and 1 gene.

reaction | equation | compartment | EC | gene rule | PMID
1,7-dimethylxanthine:oxygen oxidoreductase | H2O + O2 + Paraxanthine => 1,7-Dimethyluric acid + Hydrogen peroxide | cytosol | - | WP_000939604.1 | -
1-methylxanthine:oxygen oxidoreductase | 1-Methylxanthine + H2O + O2 => 1-Methyluric acid + Hydrogen peroxide | cytosol | - | WP_000939604.1 | -
3,7-dimethylxanthine:oxygen oxidoreductase | 3,7-Dimethylxanthine + H2O + O2 => 3,7-Dimethyluric acid + Hydrogen peroxide | cytosol | - | WP_000939604.1 | -
7-methylxanthine:oxygen oxidoreductase | 7-Methylxanthine + H2O + O2 => 7-Methyluric acid + Hydrogen peroxide | cytosol | - | WP_000939604.1 | -